One subsystem of AGORA2 Proteus mirabilis ATCC 29906, a genome-scale metabolic model of Proteus mirabilis ATCC 29906, version 2.01: 4 reactions and 5 genes.
Reactions are grouped by the subsystem they have in other AGORA2 strains.

1. Adenine Phosphoribosyltransferase, EC 2.4.2.7, 2.4.2.8
   Adenine + 5-Phospho-alpha-D-ribose 1-diphosphate -> AMP + Diphosphate  (cytoplasm)
   Genes: g.2021.peg.90
   Rhea 16612; KEGG R00190; MetaNetX MNXR95482

2. Guanine Phosphoribosyltransferase, EC 2.4.2.22, 2.4.2.7, 2.4.2.8
   Guanine + 5-Phospho-alpha-D-ribose 1-diphosphate -> GMP + Diphosphate  (cytoplasm)
   Genes: g.2021.peg.567 or g.2021.peg.794
   Rhea 25427; KEGG R01229; MetaNetX MNXR100409

3. Hypoxanthine Phosphoribosyltransferase (Hypoxanthine), EC 2.4.2.8
   Hypoxanthine + 5-Phospho-alpha-D-ribose 1-diphosphate -> IMP + Diphosphate  (cytoplasm)
   Genes: g.2021.peg.567
   Rhea 17976; KEGG R01132; MetaNetX MNXR100752

4. uracil phosphoribosyltransferase, EC 2.4.2.9
   5-Phospho-alpha-D-ribose 1-diphosphate + uracil -> Diphosphate + UMP  (cytoplasm)
   Genes: g.2021.peg.3407 or g.2021.peg.3298
   KEGG R00966; MetaNetX MNXR105142

Subsystem: Nucleotide salvage pathway